A KEGG organism pathway
Organism: Enterococcus casseliflavus (Prokaryotes > Bacteria > Bacilli > Enterococcus) (part 4 of 5)
Genes are placed on KEGG's reference pathway by orthology. The organism may not use every step.

## Further reactions
* GTP <=> dGTP. GTP + Formate <=> dGTP + CO2 + H2O (R11633, EC 1.1.98.6). Catalysed by ribonucleoside-triphosphate reductase (formate): ECBG_02061.
* Dihydrofolate <=> Folate. Dihydrofolate + NAD+ <=> Folate + NADH + H+ (R02235, EC 1.5.1.3). Catalysed by dihydrofolate reductase: ECBG_01937.
* Folate <=> Tetrahydrofolate. Tetrahydrofolate + 2 NAD+ <=> Folate + 2 NADH + 2 H+ (R00937, EC 1.5.1.3). Catalysed by dihydrofolate reductase: ECBG_01937.
* Folinic acid <=> 5,10-Methenyltetrahydrofolate. ATP + Folinic acid + H+ <=> ADP + Orthophosphate + 5,10-Methenyltetrahydrofolate (R02301, EC 6.3.3.2). Catalysed by 5-formyltetrahydrofolate cyclo-ligase: ECBG_01849.
* Tetrahydrofolate <=> 10-Formyltetrahydrofolate. L-Methionyl-tRNA + 10-Formyltetrahydrofolate <=> Tetrahydrofolate + N-Formylmethionyl-tRNA (R03940, EC 2.1.2.9). Catalysed by methionyl-tRNA formyltransferase: ECBG_02990.
* Tetrahydrofolate <=> 5,10-Methenyltetrahydrofolate. 5'-Phosphoribosylglycinamide + 5,10-Methenyltetrahydrofolate + H2O <=> 5'-Phosphoribosyl-N-formylglycinamide + Tetrahydrofolate (R04326, EC 2.1.2.2). Catalysed by phosphoribosylglycinamide formyltransferase 1: ECBG_02150.
* Folate <=> Tetrahydrofolate. Tetrahydrofolate + 2 NADP+ <=> Folate + 2 NADPH + 2 H+ (R00940, EC 1.5.1.3). Catalysed by dihydrofolate reductase: ECBG_01937.
* Dihydrofolate <=> Folate. Dihydrofolate + NADP+ <=> Folate + NADPH + H+ (R02236, EC 1.5.1.3). Catalysed by dihydrofolate reductase: ECBG_01937.
* L-Methionine <=> Methanethiol. O-Acetyl-L-homoserine + Methanethiol <=> L-Methionine + Acetate (R00651, EC 2.5.1.49). Catalysed by O-acetylhomoserine (thiol)-lyase: ECBG_02162.
* P1,P4-Bis(5'-adenosyl)tetraphosphate <=> ADP. P1,P4-Bis(5'-adenosyl)tetraphosphate + H2O <=> 2 ADP (R00125, EC 3.6.1.41). Catalysed by bis(5'-nucleosyl)-tetraphosphatase (symmetrical): ECBG_00777.
* Adenosine <=> Adenine. Adenosine + Orthophosphate <=> Adenine + alpha-D-Ribose 1-phosphate (R01561, EC 2.4.2.1). Catalysed by purine-nucleoside phosphorylase: ECBG_01372; purine-nucleoside phosphorylase: ECBG_01373.
* AMP <=> Adenine. AMP + Diphosphate <=> Adenine + 5-Phospho-alpha-D-ribose 1-diphosphate (R00190, EC 2.4.2.7). Catalysed by adenine phosphoribosyltransferase: ECBG_01043.
* 3',5'-Cyclic AMP <=> AMP. 3',5'-Cyclic AMP + H2O <=> AMP (R00191, EC 3.1.4.53). Catalysed by 3',5'-cyclic-AMP phosphodiesterase: ECBG_03125.
* dATP <=> dADP. dATP + Pyruvate <=> dADP + Phosphoenolpyruvate (R01138, EC 2.7.1.40). Catalysed by pyruvate kinase: ECBG_02946.
* dADP <=> dAMP. ATP + dAMP <=> ADP + dADP (R01547, EC 2.7.4.3). Catalysed by adenylate kinase: ECBG_01409.
* Deoxyadenosine <=> Deoxyinosine. Deoxyadenosine + H2O <=> Deoxyinosine + Ammonia (R02556, EC 3.5.4.4). Catalysed by adenosine deaminase: ECBG_02705.
* Deoxyadenosine <=> Adenine. Deoxyadenosine + Orthophosphate <=> Adenine + 2-Deoxy-D-ribose 1-phosphate (R02557, EC 2.4.2.1). Catalysed by purine-nucleoside phosphorylase: ECBG_01372; purine-nucleoside phosphorylase: ECBG_01373.
* ATP <=> dATP. ATP + Formate <=> dATP + CO2 + H2O (R11634, EC 1.1.98.6). Catalysed by ribonucleoside-triphosphate reductase (formate): ECBG_02061.
* L-Methionine <=> L-Methionine S-oxide. L-Methionine + Thioredoxin disulfide + H2O <=> L-Methionine S-oxide + Thioredoxin (R02025, EC 1.8.4.14). Catalysed by L-methionine (R)-S-oxide reductase: ECBG_02901.
* 1-(5'-Phosphoribosyl)-5-amino-4-imidazolecarboxamide <=> 5-Amino-4-imidazolecarboxyamide. 1-(5'-Phosphoribosyl)-5-amino-4-imidazolecarboxamide + Diphosphate <=> 5-Amino-4-imidazolecarboxyamide + 5-Phospho-alpha-D-ribose 1-diphosphate (R04378, EC 2.4.2.7). Catalysed by adenine phosphoribosyltransferase: ECBG_01043.
* Hypoxanthine <=> Deoxyinosine. Deoxyinosine + Orthophosphate <=> Hypoxanthine + 2-Deoxy-D-ribose 1-phosphate (R02748, EC 2.4.2.1). Catalysed by purine-nucleoside phosphorylase: ECBG_01372; purine-nucleoside phosphorylase: ECBG_01373.
* IMP <=> Hypoxanthine. IMP + Diphosphate <=> Hypoxanthine + 5-Phospho-alpha-D-ribose 1-diphosphate (R01132, EC 2.4.2.8). Catalysed by hypoxanthine phosphoribosyltransferase: ECBG_03164.
* IMP <=> GMP. IMP + Ammonia + NADP+ <=> GMP + NADPH + H+ (R01134, EC 1.7.1.7). Catalysed by GMP reductase: ECBG_02154.
* Dimethylallyl diphosphate <=> tRNA containing 6-isopentenyladenosine. Dimethylallyl diphosphate + tRNA adenine <=> Diphosphate + tRNA containing 6-isopentenyladenosine (R01122, EC 2.5.1.75). Catalysed by tRNA dimethylallyltransferase: ECBG_00043.
* 3-Methyl-2-oxobutanoic acid <=> L-Valine. L-Valine + Pyruvate <=> 3-Methyl-2-oxobutanoic acid + L-Alanine (R01215, EC 2.6.1.66). Catalysed by alanine-synthesizing transaminase: ECBG_02121.
* 2-Oxobutanoate <=> Propanoyl-CoA. 2-Oxobutanoate + CoA <=> Propanoyl-CoA + Formate (R06987, EC 2.3.1.54). Catalysed by formate C-acetyltransferase: ECBG_01967.
* alpha-D-Glucose <=> D-Fructose (R00878, EC 5.3.1.5). Catalysed by xylose isomerase: ECBG_02606.
* D-Fructose <=> D-Fructose 6-phosphate. ATP + D-Fructose <=> ADP + D-Fructose 6-phosphate (R00760, EC 2.7.1.4). Catalysed by fructokinase: ECBG_00382, ECBG_02505, ECBG_03035.
* D-Fructose 1-phosphate <=> Glycerone phosphate. D-Fructose 1-phosphate <=> Glycerone phosphate + D-Glyceraldehyde (R02568, EC 4.1.2.13). Catalysed by fructose-bisphosphate aldolase, class II: ECBG_00324, ECBG_02364, ECBG_02516, ECBG_02576.
* D-Fructose 1-phosphate <=> D-Fructose 1,6-bisphosphate. ATP + D-Fructose 1-phosphate <=> ADP + D-Fructose 1,6-bisphosphate (R13203, EC 2.7.1.56). Catalysed by 1-phosphofructokinase: ECBG_00842.
* D-Mannose <=> D-Mannose 6-phosphate. Protein N(pi)-phospho-L-histidine + D-Mannose <=> Protein histidine + D-Mannose 6-phosphate (R02630, EC 2.7.1.191). Catalysed by mannose PTS system EIIAB component: ECBG_00641, ECBG_00642, ECBG_01357; mannose PTS system EIIC component: ECBG_00643, ECBG_01358; mannose PTS system EIID component: ECBG_00644, ECBG_01359.
* D-Fructose <=> D-Fructose 1-phosphate. Protein N(pi)-phospho-L-histidine + D-Fructose <=> Protein histidine + D-Fructose 1-phosphate (R03232, EC 2.7.1.202). Catalysed by fructose PTS system EIIA component: ECBG_00123, ECBG_02512, ECBG_02515; fructose PTS system EIIB component: ECBG_00124, ECBG_02517; fructose PTS system EIIBC or EIIC component: ECBG_00125, ECBG_00841, ECBG_02511, ECBG_02518.
* alpha-D-Glucose <=> beta-D-Glucose (R01602, EC 5.1.3.3). Catalysed by aldose 1-epimerase: ECBG_02520, ECBG_02861.
* beta-D-Glucose <=> beta-D-Glucose 6-phosphate. ATP + beta-D-Glucose <=> ADP + beta-D-Glucose 6-phosphate (R01600, EC 2.7.1.2). Catalysed by glucokinase: ECBG_00073, ECBG_01852.
* alpha-D-Glucose 6-phosphate <=> alpha-D-Glucose. Protein N(pi)-phospho-L-histidine + D-Glucose <=> Protein histidine + alpha-D-Glucose 6-phosphate (R02738, EC 2.7.1.199). Catalysed by sugar PTS system EIIA component: ECBG_00074, ECBG_01662; maltose/glucose PTS system EIICB component: ECBG_02086.
* CTP <=> CMP. CTP + H2O <=> CMP + Diphosphate (R00515, EC 3.6.1.-). Catalysed by nucleoside triphosphate pyrophosphatase: ECBG_01467.
* Cytidine <=> Uridine. Cytidine + H2O <=> Uridine + Ammonia (R01878, EC 3.5.4.5). Catalysed by cytidine deaminase: ECBG_00681, ECBG_01366.
* Uracil <=> Cytosine. Cytosine + H2O <=> Uracil + Ammonia (R00974, EC 3.5.4.1). Catalysed by cytosine/creatinine deaminase: ECBG_00307.
* Cytidine <=> Cytosine. Cytidine + Orthophosphate <=> Cytosine + alpha-D-Ribose 1-phosphate (R02296, EC 2.4.2.2). Catalysed by pyrimidine-nucleoside phosphorylase: ECBG_01364.
* CMP <=> Cytidine. ATP + Cytidine <=> ADP + CMP (R00513, EC 2.7.1.48). Catalysed by uridine kinase: ECBG_02381.
* CMP <=> Cytidine. UTP + Cytidine <=> UDP + CMP (R00516). Catalysed by uridine kinase: ECBG_02381.
* CMP <=> Cytidine. GTP + Cytidine <=> GDP + CMP (R00517, EC 2.7.1.48). Catalysed by uridine kinase: ECBG_02381.
* CMP <=> Cytidine. dATP + Cytidine <=> dADP + CMP (R01548). Catalysed by uridine kinase: ECBG_02381.
* CMP <=> Cytidine. dGTP + Cytidine <=> dGDP + CMP (R02091). Catalysed by uridine kinase: ECBG_02381.
* CMP <=> Cytidine. dCTP + Cytidine <=> dCDP + CMP (R02371). Catalysed by uridine kinase: ECBG_02381.
* CMP <=> Cytidine. dUTP + Cytidine <=> dUDP + CMP (R02372). Catalysed by uridine kinase: ECBG_02381.
* CDP <=> CMP. ATP + CMP <=> ADP + CDP (R00512, EC 2.7.4.25). Catalysed by CMP/dCMP kinase: ECBG_01821.
* dUDP <=> dUMP. ATP + dUMP <=> ADP + dUDP (R02098, EC 2.7.4.9). Catalysed by dTMP kinase: ECBG_02050.
* dUMP <=> dCMP. dCMP + H2O <=> dUMP + Ammonia (R01663, EC 3.5.4.12). Catalysed by dCMP deaminase: ECBG_02210.
* dUTP <=> UTP. UTP + Formate <=> dUTP + CO2 + H2O (R11635, EC 1.1.98.6). Catalysed by ribonucleoside-triphosphate reductase (formate): ECBG_02061.
* CTP <=> dCTP. CTP + Formate <=> dCTP + CO2 + H2O (R11636, EC 1.1.98.6). Catalysed by ribonucleoside-triphosphate reductase (formate): ECBG_02061.
* Glutaconyl-1-CoA <=> Crotonoyl-CoA. Glutaconyl-1-CoA <=> Crotonoyl-CoA + CO2 (R03028, EC 1.3.8.6, 7.2.4.5). Catalysed by carboxybiotin decarboxylase: ECBG_03043.
* D-Lysine <=> 6-Amino-2-oxohexanoate. D-Lysine + 2-Oxo acid <=> 6-Amino-2-oxohexanoate + D-Amino acid (R02851, EC 2.6.1.21). Catalysed by D-alanine transaminase: ECBG_01093.
* L-Serine <=> Dehydroalanine. L-Serine <=> Dehydroalanine + H2O (R00590, EC 4.3.1.17). Catalysed by L-serine dehydratase: ECBG_02035, ECBG_02036.
* L-Serine <=> 5,10-Methylenetetrahydromethanopterin. L-Serine + 5,6,7,8-Tetrahydromethanopterin <=> 5,10-Methylenetetrahydromethanopterin + Glycine + H2O (R09099, EC 2.1.2.1). Catalysed by glycine hydroxymethyltransferase: ECBG_02359.
* Chitobiose <=> N-Acetyl-D-glucosamine. Chitobiose + H2O <=> 2 N-Acetyl-D-glucosamine (R00022, EC 3.2.1.52). Catalysed by beta-N-acetylhexosaminidase: ECBG_00296, ECBG_00421; hexosaminidase: ECBG_02433, ECBG_02437.
* Hydroxyproline <=> L-1-Pyrroline-3-hydroxy-5-carboxylate. Hydroxyproline + NAD+ <=> L-1-Pyrroline-3-hydroxy-5-carboxylate + NADH + H+ (R03291, EC 1.5.1.2). Catalysed by pyrroline-5-carboxylate reductase: ECBG_01564.
* Hydroxyproline <=> L-1-Pyrroline-3-hydroxy-5-carboxylate. Hydroxyproline + NADP+ <=> L-1-Pyrroline-3-hydroxy-5-carboxylate + NADPH + H+ (R03293, EC 1.5.1.2). Catalysed by pyrroline-5-carboxylate reductase: ECBG_01564.
* alpha-D-Ribose 1-phosphate <=> D-Ribose 5-phosphate (R01057, EC 5.4.2.2, 5.4.2.7). Catalysed by phosphoglucomutase: ECBG_00703; phosphopentomutase: ECBG_01371.
* UMP <=> UTP. UTP + H2O <=> UMP + Diphosphate (R00662, EC 3.6.1.-). Catalysed by nucleoside triphosphate pyrophosphatase: ECBG_01467.
* UMP <=> Uracil. UMP + Diphosphate <=> Uracil + 5-Phospho-alpha-D-ribose 1-diphosphate (R00966, EC 2.4.2.9). Catalysed by uracil phosphoribosyltransferase: ECBG_02360; pyrimidine operon attenuation protein / uracil phosphoribosyltransferase: ECBG_00995.
* UMP <=> Uridine. UTP + Uridine <=> UDP + UMP (R00967). Catalysed by uridine kinase: ECBG_02381.
* UMP <=> Uridine. GTP + Uridine <=> GDP + UMP (R00968, EC 2.7.1.48). Catalysed by uridine kinase: ECBG_02381.
* UMP <=> Uridine. ITP + Uridine <=> IDP + UMP (R00970). Catalysed by uridine kinase: ECBG_02381.
* UMP <=> Uridine. dGTP + Uridine <=> dGDP + UMP (R01880). Catalysed by uridine kinase: ECBG_02381.
* UMP <=> Uridine. dTTP + Uridine <=> dTDP + UMP (R02097). Catalysed by uridine kinase: ECBG_02381.
* UMP <=> Uridine. dCTP + Uridine <=> dCDP + UMP (R02327). Catalysed by uridine kinase: ECBG_02381.
* UMP <=> Uridine. dUTP + Uridine <=> dUDP + UMP (R02332). Catalysed by uridine kinase: ECBG_02381.
* Thiamin diphosphate <=> Thiamin monophosphate. Thiamin diphosphate + H2O <=> Thiamin monophosphate + Orthophosphate (R00615, EC 3.6.1.-). Catalysed by ribosome biogenesis GTPase / thiamine phosphate phosphatase: ECBG_00952, ECBG_02952.
* Thiamin diphosphate <=> Thiamin triphosphate. Thiamin diphosphate + ADP <=> Thiamin triphosphate + AMP (R11319, EC 2.7.4.3). Catalysed by adenylate kinase: ECBG_01409.
* Inositol 1-phosphate <=> myo-Inositol. Inositol 1-phosphate + H2O <=> myo-Inositol + Orthophosphate (R01185, EC 3.1.3.25). Catalysed by myo-inositol-1(or 4)-monophosphatase: ECBG_02166.
* 2-Polyprenyl-6-methoxy-1,4-benzoquinone <=> 2-Polyprenyl-3-methyl-6-methoxy-1,4-benzoquinone. 2-Polyprenyl-6-methoxy-1,4-benzoquinone + S-Adenosyl-L-methionine <=> 2-Polyprenyl-3-methyl-6-methoxy-1,4-benzoquinone + S-Adenosyl-L-homocysteine (R08774). Catalysed by demethylmenaquinone methyltransferase / 2-methoxy-6-polyprenyl-1,4-benzoquinol methylase: ECBG_00545.
* Links Ubiquinol and Ubiquinone. 2 Ubiquinol + Oxygen + 4 H+ <=> 2 Ubiquinone + 2 H2O + 4 H+ (R11325, EC 7.1.1.7). Catalysed by cytochrome bd ubiquinol oxidase subunit I: ECBG_01217; cytochrome bd ubiquinol oxidase subunit II: ECBG_01218.
* meso-2,6-Diaminoheptanedioate <=> UDP-N-acetylmuramoyl-L-alanyl-gamma-D-glutamyl-meso-2,6-diaminopimelate. ATP + UDP-N-acetylmuramoyl-L-alanyl-D-glutamate + meso-2,6-Diaminoheptanedioate <=> ADP + Orthophosphate + UDP-N-acetylmuramoyl-L-alanyl-gamma-D-glutamyl-meso-2,6-diaminopimelate (R02788, EC 6.3.2.13). Catalysed by UDP-N-acetylmuramoyl-L-alanyl-D-glutamate--2,6-diaminopimelate ligase: ECBG_02266.
* UDP-N-acetylmuramoyl-L-alanyl-gamma-D-glutamyl-meso-2,6-diaminopimelate <=> UDP-N-acetylmuramoyl-L-alanyl-D-glutamyl-6-carboxy-L-lysyl-D-alanyl-D-alanine. ATP + UDP-N-acetylmuramoyl-L-alanyl-gamma-D-glutamyl-meso-2,6-diaminopimelate + D-Alanyl-D-alanine <=> ADP + Orthophosphate + UDP-N-acetylmuramoyl-L-alanyl-D-glutamyl-6-carboxy-L-lysyl-D-alanyl-D-alanine (R04617, EC 6.3.2.10). Catalysed by UDP-N-acetylmuramoyl-tripeptide--D-alanyl-D-alanine ligase: ECBG_02393.
* UDP-N-acetylmuramoyl-L-alanyl-D-glutamyl-6-carboxy-L-lysyl-D-alanyl-D-alanine <=> Undecaprenyl-diphospho-N-acetylmuramoyl-L-alanyl-D-glutamyl-meso-2,6-diaminopimeloyl-D-alanyl-D-alanine. UDP-N-acetylmuramoyl-L-alanyl-D-glutamyl-6-carboxy-L-lysyl-D-alanyl-D-alanine + di-trans,poly-cis-Undecaprenyl phosphate <=> UMP + Undecaprenyl-diphospho-N-acetylmuramoyl-L-alanyl-D-glutamyl-meso-2,6-diaminopimeloyl-D-alanyl-D-alanine (R05630, EC 2.7.8.13). Catalysed by phospho-N-acetylmuramoyl-pentapeptide-transferase: ECBG_02831.
* Undecaprenyl-diphospho-N-acetylmuramoyl-L-alanyl-D-glutamyl-meso-2,6-diaminopimeloyl-D-alanyl-D-alanine <=> Undecaprenyl-diphospho-N-acetylmuramoyl-(N-acetylglucosamine)-L-alanyl-D-glutamyl-meso-2,6-diaminopimeloyl-D-alanyl-D-alanine. Undecaprenyl-diphospho-N-acetylmuramoyl-L-alanyl-D-glutamyl-meso-2,6-diaminopimeloyl-D-alanyl-D-alanine + UDP-N-acetyl-alpha-D-glucosamine <=> Undecaprenyl-diphospho-N-acetylmuramoyl-(N-acetylglucosamine)-L-alanyl-D-glutamyl-meso-2,6-diaminopimeloyl-D-alanyl-D-alanine + UDP (R05032, EC 2.4.1.227). Catalysed by UDP-N-acetylglucosamine--N-acetylmuramyl-(pentapeptide) pyrophosphoryl-undecaprenol N-acetylglucosamine transferase: ECBG_02833.
* Sucrose <=> D-Glucose + D-Fructose. Sucrose + H2O <=> D-Fructose + D-Glucose (R00801, EC 3.2.1.26). Catalysed by beta-fructofuranosidase: ECBG_00331, ECBG_03033.
* alpha,alpha-Trehalose <=> D-Glucose. alpha,alpha-Trehalose + Orthophosphate <=> D-Glucose + beta-D-Glucose 1-phosphate (R02727, EC 2.4.1.64). Catalysed by alpha,alpha-trehalose phosphorylase: ECBG_02632.
* alpha,alpha'-Trehalose 6-phosphate <=> D-Glucose. H2O + alpha,alpha'-Trehalose 6-phosphate <=> D-Glucose + D-Glucose 6-phosphate (R00837, EC 3.2.1.122). Catalysed by maltose-6'-phosphate glucosidase: ECBG_01661, ECBG_02087, ECBG_02344.
* Cellobiose <=> D-Glucose. Cellobiose + H2O <=> 2 D-Glucose (R00306, EC 3.2.1.21). Catalysed by beta-glucosidase: ECBG_01478, ECBG_02445, ECBG_03087; beta-glucosidase: ECBG_01685.
* Cellodextrin <=> Cellobiose. Cellodextrin + (n-2) H2O <=> (n-2) D-Glucose + Cellobiose (R02887, EC 3.2.1.21). Catalysed by beta-glucosidase: ECBG_01478, ECBG_02445, ECBG_03087; beta-glucosidase: ECBG_01685.
* beta-D-Glucoside <=> D-Glucose. beta-D-Glucoside + H2O <=> D-Glucose + ROH (R03527, EC 3.2.1.21). Catalysed by beta-glucosidase: ECBG_01478, ECBG_02445, ECBG_03087; beta-glucosidase: ECBG_01685.
* L-Xylulose <=> L-Xylulose 1-phosphate. ATP + L-Xylulose <=> ADP + L-Xylulose 1-phosphate (R01902, EC 2.7.1.5). Catalysed by rhamnulokinase: ECBG_00208.
* L-Xylulose 1-phosphate <=> Glycolaldehyde. L-Xylulose 1-phosphate <=> Glycerone phosphate + Glycolaldehyde (R01785, EC 4.1.2.19). Catalysed by rhamnulose-1-phosphate aldolase: ECBG_00210.
* L-Arabinose <=> L-Ribulose (R01761, EC 5.3.1.4). Catalysed by L-arabinose isomerase: ECBG_01552.
* O-Succinyl-L-homoserine <=> 2-Oxobutanoate. O-Succinyl-L-homoserine + H2O <=> 2-Oxobutanoate + Succinate + Ammonia (R00999, EC 2.5.1.48). Catalysed by cystathionine gamma-synthase: ECBG_00409.
* O-Succinyl-L-homoserine <=> L-Homocysteine. O-Succinyl-L-homoserine + Hydrogen sulfide <=> L-Homocysteine + Succinate (R01288, EC 2.5.1.48). Catalysed by cystathionine gamma-synthase: ECBG_00409.
* (Indol-3-yl)acetamide <=> Indole-3-acetate. (Indol-3-yl)acetamide + H2O <=> Indole-3-acetate + Ammonia (R03096, EC 3.5.1.4). Catalysed by amidase: ECBG_02729.
* Nicotinate D-ribonucleotide <=> Nicotinate. Nicotinate D-ribonucleotide + Diphosphate + ADP + Orthophosphate <=> Nicotinate + 5-Phospho-alpha-D-ribose 1-diphosphate + ATP + H2O + H+ (R01724, EC 6.3.4.21). Catalysed by nicotinate phosphoribosyltransferase: ECBG_02668.
* Nicotinate D-ribonucleoside <=> Nicotinate. Nicotinate D-ribonucleoside + Orthophosphate <=> Nicotinate + alpha-D-Ribose 1-phosphate + H+ (R02295, EC 2.4.2.1). Catalysed by purine-nucleoside phosphorylase: ECBG_01372; purine-nucleoside phosphorylase: ECBG_01373.
* NAD+ <=> NADP+. ATP + NAD+ <=> ADP + NADP+ (R00104, EC 2.7.1.23). Catalysed by NAD+ kinase: ECBG_02005.
* NAD+ <=> Nicotinamide. NAD+ + Histone N6-acetyl-L-lysine + H2O <=> Nicotinamide + Histone-L-lysine + O-Acetyl-ADP-ribose + H+ (R10633, EC 2.3.1.286). Catalysed by NAD-dependent protein deacetylase/lipoamidase: ECBG_01503.
* NAD+ <=> Nicotinamide. NAD+ + Protein N6-acetyl-L-lysine + H2O <=> Nicotinamide + Protein lysine + O-Acetyl-ADP-ribose + H+ (R10634, EC 2.3.1.286). Catalysed by NAD-dependent protein deacetylase/lipoamidase: ECBG_01503.
* dGDP <=> dGTP. dGTP + Pyruvate <=> dGDP + Phosphoenolpyruvate (R01858, EC 2.7.1.40). Catalysed by pyruvate kinase: ECBG_02946.
* dGDP <=> dGMP. ATP + dGMP <=> ADP + dGDP (R02090, EC 2.7.4.8). Catalysed by guanylate kinase: ECBG_02986.
* dCDP <=> dCMP. ATP + dCMP <=> ADP + dCDP (R01665, EC 2.7.4.25). Catalysed by CMP/dCMP kinase: ECBG_01821.
* L-Alanine <=> Pyruvate. L-Alanine + NAD+ + H2O <=> Pyruvate + Ammonia + NADH + H+ (R00396, EC 1.4.1.1). Catalysed by alanine dehydrogenase: ECBG_02706.
* L-Alanine <=> D-Alanine (R00401, EC 5.1.1.1). Catalysed by alanine racemase: ECBG_02396.
* 2,3-Dihydroxytoluene <=> 2-Hydroxy-6-keto-2,4-heptadienoate. 2,3-Dihydroxytoluene + Oxygen <=> 2-Hydroxy-6-keto-2,4-heptadienoate (R04089, EC 1.13.11.2). Catalysed by catechol 2,3-dioxygenase: ECBG_01523, ECBG_02114.
* L-Citrulline <=> L-Arginine. L-Arginine + H2O <=> L-Citrulline + Ammonia (R00552, EC 3.5.3.6). Catalysed by arginine deiminase: ECBG_01780, ECBG_03141.
* 4-Guanidinobutanamide <=> 4-Guanidinobutanoate. 4-Guanidinobutanamide + H2O <=> 4-Guanidinobutanoate + Ammonia (R03180, EC 3.5.1.4). Catalysed by amidase: ECBG_02729.
* D-Arginine <=> 5-Guanidino-2-oxopentanoate. D-Arginine + 2-Oxo acid <=> 5-Guanidino-2-oxopentanoate + D-Amino acid (R02924, EC 2.6.1.21). Catalysed by D-alanine transaminase: ECBG_01093.
* Indole <=> L-Tryptophan. L-Serine + Indole <=> L-Tryptophan + H2O (R00674, EC 4.2.1.20). Catalysed by tryptophan synthase alpha chain: ECBG_00622; tryptophan synthase beta chain: ECBG_00621.
* Pyridoxamine phosphate <=> Pyridoxamine. ATP + Pyridoxamine <=> ADP + Pyridoxamine phosphate (R02493, EC 2.7.1.35). Catalysed by pyridoxine kinase: ECBG_01386, ECBG_02852.
* D-Gluconic acid <=> 6-Phospho-D-gluconate. ATP + D-Gluconic acid <=> ADP + 6-Phospho-D-gluconate (R01737, EC 2.7.1.12). Catalysed by gluconokinase: ECBG_02089.
* O-Phospho-L-serine <=> L-Cysteine. O-Phospho-L-serine + Hydrogen sulfide <=> L-Cysteine + Orthophosphate (R07274, EC 2.5.1.47). Catalysed by cysteine synthase: ECBG_00809, ECBG_01033.
* Thymine <=> Thymidine. Thymidine + Orthophosphate <=> Thymine + 2-Deoxy-D-ribose 1-phosphate (R01570, EC 2.4.2.2). Catalysed by pyrimidine-nucleoside phosphorylase: ECBG_01364.
* Thymidine <=> dTMP. ATP + Thymidine <=> ADP + dTMP (R01567, EC 2.7.1.21). Catalysed by thymidine kinase: ECBG_02355.
* dTTP <=> dTMP. dTTP + H2O <=> dTMP + Diphosphate (R11323, EC 3.6.1.-). Catalysed by nucleoside triphosphate pyrophosphatase: ECBG_01467.
* Biotin <=> Biotinyl-5'-AMP. ATP + Biotin <=> Diphosphate + Biotinyl-5'-AMP (R01074, EC 6.3.4.15). Catalysed by BirA family transcriptional regulator, biotin operon repressor / biotin---[acetyl-CoA-carboxylase] ligase: ECBG_03006.
* Biotinyl-5'-AMP <=> Holo-[carboxylase]. Biotinyl-5'-AMP + Apo-[carboxylase] <=> AMP + Holo-[carboxylase] (R05145, EC 6.3.4.15). Catalysed by BirA family transcriptional regulator, biotin operon repressor / biotin---[acetyl-CoA-carboxylase] ligase: ECBG_03006.
* Allantoate <=> (S)-Ureidoglycine. Allantoate + H2O <=> (S)-Ureidoglycine + Ammonia + CO2 (R02423, EC 3.5.3.9). Catalysed by allantoate deiminase: ECBG_00213.
* (S)-Ureidoglycine <=> (S)-Ureidoglycolate. (S)-Ureidoglycine + H2O <=> (S)-Ureidoglycolate + Ammonia (R05554, EC 3.5.3.26). Catalysed by (S)-ureidoglycine aminohydrolase: ECBG_00214.
* HCO3- <=> CO2. HCO3- + H+ <=> CO2 + H2O (R10092, EC 4.2.1.1). Catalysed by carbonic anhydrase: ECBG_00985; carbonic anhydrase: ECBG_00039.
* (S)-Ureidoglycolate <=> Oxalureate. (S)-Ureidoglycolate + NAD+ <=> Oxalureate + NADH + H+ (R02935, EC 1.1.1.350). Catalysed by ureidoglycolate dehydrogenase (NAD+): ECBG_00215, ECBG_00233.
* (S)-Ureidoglycolate <=> Oxalureate. (S)-Ureidoglycolate + NADP+ <=> Oxalureate + NADPH + H+ (R02936, EC 1.1.1.154). Catalysed by ureidoglycolate dehydrogenase (NAD+): ECBG_00215, ECBG_00233.
* (S)-Ureidoglycine <=> Glycine. (S)-Ureidoglycine + Glyoxylate <=> Glycine + Oxalureate (R10908, EC 2.6.1.112). Catalysed by (S)-ureidoglycine---glyoxylate transaminase: ECBG_00221.
* Starch <=> Dextrin. Starch <=> Dextrin + Maltose (R02112, EC 3.2.1.1, 3.2.1.133). Catalysed by alpha-amylase: ECBG_00844; cyclomaltodextrinase / maltogenic alpha-amylase / neopullulanase: ECBG_02546.
* Cyclomaltodextrin <=> Maltodextrin. Cyclomaltodextrin + H2O <=> Maltodextrin (R03122, EC 3.2.1.54). Catalysed by cyclomaltodextrinase / maltogenic alpha-amylase / neopullulanase: ECBG_02546.
* Maltodextrin <=> Maltose. Maltodextrin + H2O <=> Maltose (R11262, EC 3.2.1.1, 3.2.1.133). Catalysed by alpha-amylase: ECBG_00844; cyclomaltodextrinase / maltogenic alpha-amylase / neopullulanase: ECBG_02546.
* Maltose <=> D-Glucose. Maltose + Orthophosphate <=> D-Glucose + beta-D-Glucose 1-phosphate (R01555, EC 2.4.1.8). Catalysed by maltose phosphorylase: ECBG_02339.
* Tetrahydrobiopterin <=> 7,8-Dihydrobiopterin. Tetrahydrobiopterin + NADP+ <=> 7,8-Dihydrobiopterin + NADPH + H+ (R11765, EC 1.5.1.3). Catalysed by dihydrofolate reductase: ECBG_01937.
* Naringenin 7-O-beta-D-glucoside <=> Naringin. Naringin + H2O <=> Naringenin 7-O-beta-D-glucoside + beta-L-Rhamnose (R13064, EC 3.2.1.40). Catalysed by alpha-L-rhamnosidase: ECBG_00295.
* Naringenin <=> Naringenin 7-O-beta-D-glucoside. Naringenin 7-O-beta-D-glucoside + H2O <=> Naringenin + beta-D-Glucose (R13081, EC 3.2.1.21). Catalysed by beta-glucosidase: ECBG_01478, ECBG_02445, ECBG_03087; beta-glucosidase: ECBG_01685.
* (S)-4-Hydroxymandelonitrile <=> Dhurrin. Dhurrin + H2O <=> (S)-4-Hydroxymandelonitrile + beta-D-Glucose (R10035, EC 3.2.1.21). Catalysed by beta-glucosidase: ECBG_01478, ECBG_02445, ECBG_03087; beta-glucosidase: ECBG_01685.
* Reduced FMN <=> FMN. Reduced FMN + NADP+ <=> FMN + NADPH + H+ (R05706, EC 1.5.1.38, 1.5.1.39). Catalysed by FMN reductase (NADPH): ECBG_00369, ECBG_02648; FMN reductase [NAD(P)H]: ECBG_01384.
* S-(Hydroxymethyl)glutathione <=> S-Formylglutathione. S-(Hydroxymethyl)glutathione + NAD+ <=> S-Formylglutathione + NADH + H+ (R06983, EC 1.1.1.284). Catalysed by S-(hydroxymethyl)glutathione dehydrogenase / alcohol dehydrogenase: ECBG_00351.
* Propanoate <=> Propanoyl phosphate. ATP + Propanoate <=> ADP + Propanoyl phosphate (R01353, EC 2.7.2.1). Catalysed by acetate kinase: ECBG_02292.
* Propanoate <=> Acrylic acid. Propanoate + NAD+ <=> Acrylic acid + NADH + H+ (R13136, EC 1.3.1.125). Catalysed by acrylate reductase: ECBG_02589.
* D-Galactosamine 6-phosphate <=> D-Tagatose 6-phosphate. D-Galactosamine 6-phosphate + H2O <=> D-Tagatose 6-phosphate + Ammonia (R08365, EC 3.5.99.-). Catalysed by D-galactosamine 6-phosphate deaminase/isomerase: ECBG_01350.
* D-Tagatose 6-phosphate <=> D-Tagatose 1,6-bisphosphate. D-Tagatose 6-phosphate + ATP <=> D-Tagatose 1,6-bisphosphate + ADP (R03236, EC 2.7.1.11). Catalysed by 6-phosphofructokinase 1: ECBG_02945.
* D-Tagatose 1,6-bisphosphate <=> D-Glyceraldehyde 3-phosphate. D-Tagatose 1,6-bisphosphate <=> Glycerone phosphate + D-Glyceraldehyde 3-phosphate (R01069, EC 4.1.2.40). Catalysed by tagatose 1,6-diphosphate aldolase: ECBG_01351, ECBG_02513, ECBG_02926.
* D-Tagatose 6-phosphate <=> D-Tagatose 1,6-bisphosphate. CTP + D-Tagatose 6-phosphate <=> CDP + D-Tagatose 1,6-bisphosphate (R03237, EC 2.7.1.11). Catalysed by 6-phosphofructokinase 1: ECBG_02945.
* D-Tagatose 6-phosphate <=> D-Tagatose 1,6-bisphosphate. UTP + D-Tagatose 6-phosphate <=> UDP + D-Tagatose 1,6-bisphosphate (R03238, EC 2.7.1.11). Catalysed by 6-phosphofructokinase 1: ECBG_02945.
* D-Tagatose 6-phosphate <=> D-Tagatose 1,6-bisphosphate. ITP + D-Tagatose 6-phosphate <=> IDP + D-Tagatose 1,6-bisphosphate (R03239, EC 2.7.1.11). Catalysed by 6-phosphofructokinase 1: ECBG_02945.
* myo-Inositol 4-phosphate <=> myo-Inositol. myo-Inositol 4-phosphate + H2O <=> myo-Inositol + Orthophosphate (R01186, EC 3.1.3.25). Catalysed by myo-inositol-1(or 4)-monophosphatase: ECBG_02166.
* Glycerone <=> Glycerone phosphate. Phosphoenolpyruvate + Glycerone <=> Pyruvate + Glycerone phosphate (R01012, EC 2.7.1.121). Catalysed by phosphoenolpyruvate---glycerone phosphotransferase subunit DhaK: ECBG_02497; phosphoenolpyruvate---glycerone phosphotransferase subunit DhaL: ECBG_02496; phosphoenolpyruvate---glycerone phosphotransferase subunit DhaM: ECBG_02498.
* Glycerone <=> Glycerol. Glycerol + NAD+ <=> Glycerone + NADH + H+ (R01034, EC 1.1.1.6). Catalysed by glycerol dehydrogenase: ECBG_00808.
* Putrescine <=> N-Acetylputrescine. Acetyl-CoA + Putrescine <=> CoA + N-Acetylputrescine (R01154, EC 2.3.1.57). Catalysed by diamine N-acetyltransferase: ECBG_00633.
* 3,4-Dihydroxymandelaldehyde <=> 3,4-Dihydroxyphenylethyleneglycol. 3,4-Dihydroxyphenylethyleneglycol + NAD+ <=> 3,4-Dihydroxymandelaldehyde + NADH + H+ (R04880, EC 1.1.1.1). Catalysed by S-(hydroxymethyl)glutathione dehydrogenase / alcohol dehydrogenase: ECBG_00351; acetaldehyde dehydrogenase / alcohol dehydrogenase: ECBG_01601.
* Creatinine <=> N-Methylhydantoin. Creatinine + H2O <=> N-Methylhydantoin + Ammonia (R02922, EC 3.5.4.21). Catalysed by cytosine/creatinine deaminase: ECBG_00307.
* N-Methylhydantoin <=> N-Carbamoylsarcosine. ATP + N-Methylhydantoin + 2 H2O <=> ADP + Orthophosphate + N-Carbamoylsarcosine (R03187, EC 3.5.2.14). Catalysed by N-methylhydantoinase A: ECBG_02586.
* 3'-Phosphoadenylyl sulfate <=> Adenylyl sulfate. 3'-Phosphoadenylyl sulfate + H2O <=> Adenylyl sulfate + Orthophosphate (R00508, EC 3.1.3.7). Catalysed by bifunctional oligoribonuclease and PAP phosphatase NrnA: ECBG_02552.
* Parapyruvate <=> Pyruvate. Parapyruvate <=> 2 Pyruvate (R00008, EC 4.1.3.17). Catalysed by 4-hydroxy-4-methyl-2-oxoglutarate aldolase: ECBG_00911.
* Galactitol <=> Galactitol 1-phosphate. Galactitol + Protein N(pi)-phospho-L-histidine <=> Galactitol 1-phosphate + Protein histidine (R05570, EC 2.7.1.200). Catalysed by galactitol PTS system EIIA component: ECBG_02249, ECBG_02367; galactitol PTS system EIIB component: ECBG_02247, ECBG_02365; galactitol PTS system EIIC component: ECBG_02248, ECBG_02366.
* D-Galactose <=> D-Tagatose (R13545, EC 5.3.1.4). Catalysed by L-arabinose isomerase: ECBG_01552.
* Arabinan <=> L-Arabinose. Arabinan + H2O <=> Arabinan + L-Arabinose (R01762, EC 3.2.1.55). Catalysed by alpha-L-arabinofuranosidase: ECBG_01575, ECBG_01602.
* Lactose <=> alpha-D-Glucose + D-Galactose. Lactose + H2O <=> alpha-D-Glucose + D-Galactose (R01678, EC 3.2.1.23). Catalysed by beta-galactosidase: ECBG_00299; evolved beta-galactosidase subunit alpha: ECBG_03026.
* Lactose <=> Lactose 6'-phosphate. Protein N(pi)-phospho-L-histidine + Lactose <=> Protein histidine + Lactose 6'-phosphate (R04393, EC 2.7.1.207). Catalysed by lactose PTS system EIIA component: ECBG_02568; lactose PTS system EIICB component: ECBG_02569.
* Lactose 6'-phosphate <=> D-Galactose 6-phosphate. Lactose 6'-phosphate + H2O <=> beta-D-Glucose + D-Galactose 6-phosphate (R03256, EC 3.2.1.85). Catalysed by 6-phospho-beta-galactosidase: ECBG_02567.
* Raffinose <=> Sucrose. Raffinose + H2O <=> D-Galactose + Sucrose (R01103, EC 3.2.1.22). Catalysed by alpha-galactosidase: ECBG_00361, ECBG_00456, ECBG_01578, ECBG_01649.
* Raffinose <=> Melibiose. Raffinose + H2O <=> Melibiose + D-Fructose (R02410, EC 3.2.1.26). Catalysed by beta-fructofuranosidase: ECBG_00331, ECBG_03033.
* Melibiose <=> D-Glucose. Melibiose + H2O <=> D-Galactose + D-Glucose (R01101, EC 3.2.1.22). Catalysed by alpha-galactosidase: ECBG_00361, ECBG_00456, ECBG_01578, ECBG_01649.
* Stachyose <=> D-Gal alpha 1->6D-Gal alpha 1->6D-Glucose. Stachyose + H2O <=> D-Gal alpha 1->6D-Gal alpha 1->6D-Glucose + D-Fructose (R03635, EC 3.2.1.26). Catalysed by beta-fructofuranosidase: ECBG_00331, ECBG_03033.
* D-Gal alpha 1->6D-Gal alpha 1->6D-Glucose <=> D-Galactose. D-Gal alpha 1->6D-Gal alpha 1->6D-Glucose + H2O <=> D-Galactose + Melibiose (R05549, EC 3.2.1.22). Catalysed by alpha-galactosidase: ECBG_00361, ECBG_00456, ECBG_01578, ECBG_01649.
* Raffinose <=> Stachyose. Stachyose + H2O <=> Raffinose + D-Galactose (R03634, EC 3.2.1.22). Catalysed by alpha-galactosidase: ECBG_00361, ECBG_00456, ECBG_01578, ECBG_01649.
* sn-Glycerol 3-phosphate <=> Glycerone phosphate. sn-Glycerol 3-phosphate + NAD+ <=> Glycerone phosphate + NADH + H+ (R00842, EC 1.1.1.94). Catalysed by glycerol-3-phosphate dehydrogenase (NAD(P)+): ECBG_00670.
* sn-Glycerol 3-phosphate <=> Glycerone phosphate. sn-Glycerol 3-phosphate + NADP+ <=> Glycerone phosphate + NADPH + H+ (R00844, EC 1.1.1.94). Catalysed by glycerol-3-phosphate dehydrogenase (NAD(P)+): ECBG_00670.
* sn-Glycerol 3-phosphate <=> Glycerone phosphate. sn-Glycerol 3-phosphate + Oxygen <=> Glycerone phosphate + Hydrogen peroxide (R00846, EC 1.1.3.21). Catalysed by alpha-glycerophosphate oxidase: ECBG_00056.
* sn-Glycerol 3-phosphate <=> Glycerol. ATP + Glycerol <=> ADP + sn-Glycerol 3-phosphate (R00847, EC 2.7.1.30). Catalysed by glycerol kinase: ECBG_00055.
* sn-Glycerol 3-phosphate <=> 1-Acyl-sn-glycerol 3-phosphate. Acyl phosphate + sn-Glycerol 3-phosphate <=> 1-Acyl-sn-glycerol 3-phosphate + Orthophosphate (R12241, EC 2.3.1.275). Catalysed by acyl phosphate:glycerol-3-phosphate acyltransferase: ECBG_01963.
* 1,2-Diacyl-sn-glycerol <=> Phosphatidate. ATP + 1,2-Diacyl-sn-glycerol <=> ADP + Phosphatidate (R02240, EC 2.7.1.107). Catalysed by diacylglycerol kinase (ATP): ECBG_00850.

Name of this pathway: Metabolic pathways - Enterococcus casseliflavus
KEGG pathway ecas01100
